tRNA charging in an organism or community that the file does not name
Subsystem of E. coli iJR904 (bioasp/meneco-pp), a genome-scale metabolic model of an organism or community that the file does not name. It holds 22 reactions.
The model file names no subsystems; reactions are grouped by the subsystem or pathway that their identifiers have in BiGG, VMH, KEGG or MetaCyc, so a group may be only a fragment of its pathway.

1. Alanyl-tRNA synthetase, EC 6.1.1.7
   ala-L + ATP C10H12N5O13P3 + TRNA(Ala) → Diphosphate + AMP C10H12N5O7P + L-Alanyl-tRNA(Ala)  (cytosol)

2. Arginyl-tRNA synthetase, EC 6.1.1.19
   arg-L + ATP C10H12N5O13P3 + TRNA(Arg) → L-Arginyl-tRNA(Arg) + Diphosphate + AMP C10H12N5O7P  (cytosol)

3. Asparaginyl-tRNA synthetase, EC 6.1.1.22
   asn-L + ATP C10H12N5O13P3 + TRNA Asn C10H17O10PR2 → L-Asparaginyl-tRNA(Asn) + Diphosphate + AMP C10H12N5O7P  (cytosol)

4. Aspartyl-tRNA synthetase, EC 6.1.1.12, 6.1.1.23
   asp-L + ATP C10H12N5O13P3 + TRNA(Asp) → L-Aspartyl-tRNA(Asp) + Diphosphate + AMP C10H12N5O7P  (cytosol)

5. Cysteinyl-tRNA synthetase, EC 6.1.1.15, 6.1.1.16
   ATP C10H12N5O13P3 + cys-L + TRNA(Cys) → Diphosphate + AMP C10H12N5O7P + L-Cysteinyl-tRNA(Cys)  (cytosol)

6. Glutaminyl-tRNA synthetase, EC 6.1.1.18
   ATP C10H12N5O13P3 + gln-L + TRNA(Gln) → L-Glutaminyl-tRNA(Gln) + Diphosphate + AMP C10H12N5O7P  (cytosol)

7. Glycyl-tRNA synthetase, EC 6.1.1.14
   ATP C10H12N5O13P3 + Glycine + TRNA(Gly) → Glycyl-tRNA(Gly) + Diphosphate + AMP C10H12N5O7P  (cytosol)

8. Histidyl-tRNA synthetase, EC 6.1.1.21
   ATP C10H12N5O13P3 + his-L + TRNA(His) → L-Histidyl-tRNA(His) + Diphosphate + AMP C10H12N5O7P  (cytosol)

9. Isoleucyl-tRNA synthetase, EC 6.1.1.5
   ATP C10H12N5O13P3 + ile-L + TRNA(Ile) → Diphosphate + AMP C10H12N5O7P + L-Isoleucyl-tRNA(Ile)  (cytosol)

10. Leucyl-tRNA synthetase, EC 6.1.1.4
   ATP C10H12N5O13P3 + leu-L + TRNA(Leu) → Diphosphate + L-Leucyl-tRNA(Leu) + AMP C10H12N5O7P  (cytosol)

11. Lysyl-tRNA synthetase, EC 6.1.1.6
   ATP C10H12N5O13P3 + lys-L + TRNA(Lys) → L-Lysine-tRNA (Lys) + Diphosphate + AMP C10H12N5O7P  (cytosol)

12. Methionyl-tRNA synthetase, EC 6.1.1.10
   ATP C10H12N5O13P3 + met-L + TRNA(Met) → L-Methionyl-tRNA (Met) + Diphosphate + AMP C10H12N5O7P  (cytosol)

13. Methionyl-tRNA formyltransferase, EC 2.1.2.9
   10-Formyltetrahydrofolate + L-Methionyl-tRNA (Met) → H+ + N-Formylmethionyl-tRNA + 5,6,7,8-Tetrahydrofolate  (cytosol)

14. Phenylalanyl-tRNA synthetase, EC 6.1.1.20
   ATP C10H12N5O13P3 + phe-L + TRNA(Phe) → L-Phenylalanyl-tRNA(Phe) + Diphosphate + AMP C10H12N5O7P  (cytosol)

15. Prolyl-tRNA synthetase, EC 6.1.1.15
   ATP C10H12N5O13P3 + pro-L + TRNA(Pro) → L-Prolyl-tRNA(Pro) + Diphosphate + AMP C10H12N5O7P  (cytosol)

16. Seryl-tRNA synthetase, EC 6.1.1.11
   ATP C10H12N5O13P3 + ser-L + TRNA(Ser) → L-Seryl-tRNA(Ser) + Diphosphate + AMP C10H12N5O7P  (cytosol)

17. Seryl-tRNA synthetase (selenocystein), EC 6.1.1.11
   ATP C10H12N5O13P3 + ser-L + TRNA(SeCys) → sertrna(sec) + Diphosphate + AMP C10H12N5O7P  (cytosol)

18. Selenocysteine synthase, EC 2.9.1.1
   Selenophosphate + sertrna(sec) → H+ + L-Selenocysteinyl-tRNA(Sec) + Phosphate  (cytosol)

19. Threonyl-tRNA synthetase, EC 6.1.1.3
   ATP C10H12N5O13P3 + thr-L + TRNA(Thr) → L-Threonyl-tRNA(Thr) + Diphosphate + AMP C10H12N5O7P  (cytosol)

20. Tryptophanyl-tRNA synthetase, EC 6.1.1.2
   ATP C10H12N5O13P3 + TRNA(Trp) + trp-L → L-Tryptophanyl-tRNA(Trp) + Diphosphate + AMP C10H12N5O7P  (cytosol)

21. Tyrosyl-tRNA synthetase, EC 6.1.1.1
   ATP C10H12N5O13P3 + TRNA(Tyr) + tyr-L → L-Tyrosyl-tRNA(Tyr) + Diphosphate + AMP C10H12N5O7P  (cytosol)

22. Valyl-tRNA synthetase, EC 6.1.1.9
   ATP C10H12N5O13P3 + TRNA(Val) + val-L → L-Valyl-tRNA(Val) + Diphosphate + AMP C10H12N5O7P  (cytosol)